1262790.0 (lanl/friendlyNets), a genome-scale metabolic model of Clostridium sp. CAG:277: subsystems with one or two reactions
The model file names no subsystems; reactions are grouped by the subsystem or pathway that their identifiers have in BiGG, VMH, KEGG or MetaCyc, so a group may be only a fragment of its pathway.

1. (S)-3-Hydroxybutanoyl-CoA:NADP+ oxidoreductase, EC 1.1.1.157
   NADP + (S)-3-Hydroxybutyryl-CoA ⇌ NADPH + Acetoacetyl-CoA + H+  (cytosol)
   Genes: CDE68795.1
2. 4-Carboxymuconolactone carboxy-lyase, EC 4.1.1.44
   4-Carboxymuconolactone + H+ → 3-oxoadipate-enol-lactone + CO2  (cytosol)
   Genes: CDE68451.1 or CDE68453.1 or CDE68452.1 or CDE67930.1
Subsystem: Benzoate degradation

1. L-lysine carboxy-lyase (cadaverine-forming), EC 4.1.1.18
   L-Lysine + H+ → CO2 + Cadaverine  (cytosol)
   Genes: CDE68519.1
2. 6-Amino-2-oxohexanoate cyclation
   2-Oxo-6-aminocaproate → delta1-Piperideine-2-carboxylate + H2O + H+  (cytosol)
Subsystem: Lysine degradation

1. S-ribosylhomocysteine lyase, EC 4.4.1.21
   S-Ribosylhomocysteine → Homocysteine + 4-5-dihydroxy-2-3-pentanedione  (cytosol)
   Genes: CDE69198.1
Subsystem: S-adenosyl-L-methionine cycle I

1. ATP:D-fructose-6-phosphate 1-phosphotransferase, EC 2.7.1.11
   D-fructose-6-phosphate + ATP → D-fructose-1,6-bisphosphate + ADP + H+  (cytosol)
   Genes: CDE69687.1 or CDE70528.1 or CDE70446.1 or CDE69904.1
2. D-fructose-1,6-bisphosphate D-glyceraldehyde-3-phosphate-lyase (glycerone-phosphate-forming), EC 4.1.2.13
   D-fructose-1,6-bisphosphate ⇌ Glycerone-phosphate + Glyceraldehyde3-phosphate  (cytosol)
   Genes: CDE70576.1
Subsystem: Methane metabolism

1. diphosphate phosphohydrolase, EC 3.6.1.1
   H2O + PPi → 2 Phosphate + H+  (cytosol)
   Genes: CDE68993.1
Subsystem: (aminomethyl)phosphonate degradation

1. D-arabinose aldose-ketose-isomerase, EC 5.3.1.3
   D-Arabinose ⇌ D-Ribulose  (cytosol)
   Genes: CDE70449.1
Subsystem: D-arabinose degradation II

1. ATP:acetate phosphotransferase, EC 2.7.2.1, 2.7.2.15
   ATP + Acetate ⇌ Acetylphosphate + ADP  (cytosol)
   Genes: CDE69943.1
2. acetyl-CoA:phosphate acetyltransferase, EC 2.3.1.8
   Phosphate + Acetyl-CoA ⇌ CoA + Acetylphosphate  (cytosol)
   Genes: CDE69942.1
Subsystem: Taurine and hypotaurine metabolism

1. Acetyl-CoA:acetyl-CoA C-acetyltransferase, EC 2.3.1.9
   2 Acetyl-CoA ⇌ CoA + Acetoacetyl-CoA  (cytosol)
   Genes: CDE68793.1 or CDE68793.1
Subsystem: Fatty Acid Degradation

1. L-Aspartate-4-semialdehyde hydro-lyase (adding pyruvate and cyclizing), EC 4.2.1.52
   L-Aspartate4-semialdehyde + Pyruvate → Dihydrodipicolinate + 2 H2O + H+  (cytosol)
   Genes: CDE68531.1
Subsystem: L-lysine biosynthesis I

1. Acylamide aminohydrolase, EC 3.5.1.4
   Benzamide + H2O → Benzoate + NH3  (cytosol)
   Genes: CDE68991.1
Subsystem: Aminobenzoate degradation

1. L-Proline:tRNA(Pro) ligase (AMP-forming), EC 6.1.1.15
   tRNA(Pro) + ATP + L-Proline → L-Prolyl-tRNA(Pro) + PPi + AMP + 2 H+  (cytosol)
   Genes: CDE69178.1
Subsystem: Aminoacyl-tRNA biosynthesis

1. rxn11510, EC 2.7.1.-, 2.7.1.218
   fructoselysine + ATP → Fructoselysine 6-phosphate + ADP  (cytosol)
   Genes: CDE68120.1
Subsystem: fructoselysine and psicoselysine degradation

1. Farnesyl diphosphate:Isopentenyl diphosphate farnesyl cistransferase, EC 2.5.1.-
   Farnesyldiphosphate + Isopentenyldiphosphate → trans,trans,cis-Geranylgeranyl diphosphate + PPi + H+  (cytosol)
   Genes: CDE68613.1
Subsystem: rubber biosynthesis

1. Phosphoenolpyruvate:glycerone phosphotransferase, EC 2.7.1.121
   Glycerone + Phosphoenolpyruvate ⇌ Pyruvate + Glycerone-phosphate  (cytosol)
   Genes: CDE69829.1 or CDE70530.1
Subsystem: glycerol degradation V

1. glutathione gamma-glutamylaminopeptidase, EC 2.3.2.2, 3.4.19.13
   H2O + GSH → L-Glutamate + Cys-Gly  (cytosol)
2. L-cysteinylglycine dipeptidase, EC 3.4.11.1, 3.4.11.2, 3.4.11.23
   Cys-Gly + H2O ⇌ Glycine + L-Cysteine  (cytosol)
   Genes: CDE68337.1
Subsystem: Glutathione metabolism

1. F(1)-ATPase, EC 3.6.3.14, 7.1.2.2
   ADP [cytosol] + Phosphate [cytosol] + 4 H+ [extracellular space] ⇌ H2O [cytosol] + ATP [cytosol] + 3 H+ [cytosol]
   Genes: CDE69542.1 or CDE69945.1 or CDE69946.1 or CDE69543.1 or ((CDE69545.1 or CDE69948.1) and (CDE69951.1 or CDE69548.1) and (CDE69950.1 or CDE69547.1) and (CDE69952.1 or CDE69549.1) and (CDE69546.1 or CDE69949.1))
Subsystem: ATP biosynthesis

1. S-adenosyl-L-methionine:uroporphyrinogen-III C-methyltransferase, EC 2.1.1.107
   S-Adenosyl-L-methionine + UroporphyrinogenIII ⇌ Precorrin 1 + S-Adenosyl-homocysteine + H+  (cytosol)
   Genes: CDE69753.1
2. S-adenosyl-L-methionine:precorrin-1 C-methyltransferase, EC 2.1.1.107
   S-Adenosyl-L-methionine + Precorrin 1 ⇌ Precorrin 2 + S-Adenosyl-homocysteine  (cytosol)
   Genes: CDE69753.1
Subsystem: adenosylcobalamin biosynthesis II (aerobic)

1. geranylgeranyl-diphosphate:isopentenyl-diphosphate transtransferase, EC 2.5.1.81
   Geranylgeranyl diphosphate + Isopentenyldiphosphate → pendp + PPi + H+  (cytosol)
   Genes: CDE69340.1
Subsystem: ophiobolin F biosynthesis

1. acyl-coenzyme A ligase, EC 6.2.1.3
   ATP + CoA + ocdca → PPi + AMP + H+ + strcoa  (cytosol)
   Genes: CDE70434.1
2. acyl-coenzyme A ligase, EC 6.2.1.3
   ATP + CoA + Myristic acid → PPi + AMP + H+ + Myristoyl-CoA  (cytosol)
   Genes: CDE70434.1
Subsystem: long-chain fatty acid activation

1. AMID5, EC 3.5.1.4
   Acrylamide + H2O → Acrylate + NH3  (cytosol)
   Genes: CDE68991.1
Subsystem: Styrene degradation

1. (R)-3-Hydroxytetradecanoly-[acyl-carrier-protein]:UDP-N-acetyl-glucosamine 3-O-(3-hydroxytetradecanoyl)transferase, EC 2.3.1.129
   UDP-N-acetylglucosamine + H+ + HMA → UDP-3-O-(beta-hydroxymyristoyl)-N-acetylglucosamine + ACP  (cytosol)
   Genes: CDE70554.1 or CDE70433.1
Subsystem: Lipopolysaccharide biosynthesis

1. acyl-[acyl-carrier-protein] synthetase  (n-C10:0), EC 6.2.1.20
   Decanoate + ATP + ACP → PPi + AMP + H+ + Decanoyl-ACP  (cytosol)
   Genes: CDE70554.1 or CDE70433.1
Subsystem: 9-decynoate biosynthesis

1. Indole-3-acetamide amidohydrolase, EC 3.5.1.4
   Indole-3-acetamide + H2O → Indoleacetate + NH3  (cytosol)
   Genes: CDE68991.1
2. rxn02989
   2-Amino-3-carboxymuconate semialdehyde → H2O + Quinolinate  (cytosol)
Subsystem: Tryptophan metabolism

1. ATP:Sedoheptulose 7-phosphate 1-phosphotransferase, EC 2.7.1.11
   ATP + Sedoheptulose7-phosphate → ADP + H+ + Sedoheptulose 1,7-bisphosphate  (cytosol)
   Genes: CDE69687.1 or CDE70528.1 or CDE70446.1 or CDE69904.1
Subsystem: sedoheptulose bisphosphate bypass

1. thiamin phosphate synthase, EC 2.5.1.3
   (2R,5Z)-4-methyl-5-[2-(phosphonatooxy)ethylidene]-2,5-dihydro-1,3-thiazole-2-carboxylate + 2 H+ + 4-Amino-2-methyl-5-diphosphomethylpyrimidine → CO2 + PPi + Thiamine phosphate  (cytosol)
   Genes: CDE70489.1
Subsystem: thiamine diphosphate biosynthesis I (E. coli)

1. ATP:[ThiS] adenylyltransferase, EC 2.7.7.73, 2.7.7.M15
   Adenylated-ThiS-Proteins + PPi → ATP + C-terminal Gly-Gly residue  (cytosol)
   Genes: CDE70388.1
2. thiazole synthase, EC 2.8.1.10
   C-terminal Gly-Gly residue + 2 H2O + H+ + (2R,5Z)-4-methyl-5-[2-(phosphonatooxy)ethylidene]-2,5-dihydro-1,3-thiazole-2-carboxylate → Iminoglycine + C-terminal Gly-NH-CH(2)-C(O)SH residue + 1-deoxy-D-xylulose5-phosphate  (cytosol)
   Genes: CDE69933.1
Subsystem: thiazole biosynthesis II (aerobic bacteria)

1. rxn42709_c0, EC 4.1.99.19
   NADPH + S-Adenosyl-L-methionine + L-Tyrosine ⇌ p-Cresol + NADP + L-Methionine + 5'-Deoxyadenosine + Iminoglycine  (cytosol)
   Genes: CDE69932.1
Subsystem: thiazole biosynthesis I (facultative anaerobic bacteria)

1. S-methyl-5'-thioadenosine amidohydrolase, EC 3.5.4.31
   H2O + H+ + 5-Methylthioadenosine → 5'-Deoxy-5'-methylthioinosine + NH3  (cytosol)
   Genes: CDE69602.1 or CDE69602.1
Subsystem: S-methyl-5'-thioadenosine degradation III

1. rxn43581_c0, EC 1.17.7.3
   Oxidized-flavodoxins + H2O + 1-Hydroxy-2-methyl-2-butenyl 4-diphosphate ⇌ Reduced-flavodoxins + 2 H+ + 2-C-methyl-D-erythritol2-4-cyclodiphosphate  (cytosol)
   Genes: CDE68617.1
Subsystem: methylerythritol phosphate pathway I

1. maltodextrin phosphorylase, EC 2.4.1.1
   Phosphate + Maltotetraose → Glucose-1-phosphate + Amylotriose  (cytosol)
   Genes: CDE70448.1 or CDE68947.1 or CDE69268.1
Subsystem: glycogen degradation I

1. RXN-8243
   H2O2 + 2-Oxo-6-aminocaproate → 5-Aminopentanoate + H2O + CO2  (cytosol)
Subsystem: L-lysine degradation VII

1. UDP-N-acetyl-D-mannosamine:N-acetyl-beta-D-glucosaminyldiphosphoundecaprenol beta-1,4-N-acetylmannosaminyltransferase, EC 2.4.1.187
   UDP-N-acetyl-D-mannosamine + Undecaprenyl diphospho N-acetyl-glucosamine → N-Acetyl-beta-D-mannosaminyl-1,4-N-acetyl-D- glucosaminyldiphosphoundecaprenol + UDP  (cytosol)
Subsystem: poly(ribitol phosphate) wall teichoic acid biosynthesis I (B. subtilis)

1. UDP-N-acetyl-D-glucosamine:undecaprenyl-phosphate N-acetyl-D-glucosamine phosphotransferase, EC 2.7.8.33
   UDP-N-acetylglucosamine + Undecaprenylphosphate → UMP + Undecaprenyl diphospho N-acetyl-glucosamine  (cytosol)
Subsystem: enterobacterial common antigen biosynthesis

1. UDPglucose:D-glucose-6-phosphate 1-alpha-D-glucosyltransferase, EC 2.4.1.15
   UDP + Trehalose 6-phosphate → UDP-glucose + D-glucose-6-phosphate  (cytosol)
Subsystem: trehalose biosynthesis I

1. phosphate:oxaloacetate carboxy-lyase (phosphorylating), EC 4.1.1.31
   Phosphate + Oxaloacetate → Phosphoenolpyruvate + H2CO3  (cytosol)
Subsystem: mixed acid fermentation

1. rxn41492_c0
   Dehydroalanine → 2-iminiopropanoate  (cytosol)
2. rxn44493_c0
   H2O + 2-iminiopropanoate → NH3 + Pyruvate  (cytosol)
Subsystem: L-methionine biosynthesis I

1. rxn47875_c0
   L-Cysteine → H+ + H2S + Dehydroalanine  (cytosol)
Subsystem: L-cysteine degradation II